N-glycan metabolism in Homo sapiens (part 1 of 2)
Subsystem of ecModel_batch (SysBioChalmers/EnzymeConstrained_humanModels), a genome-scale metabolic model of Homo sapiens. It holds 222 reactions and 69 genes.

1. HMR_7301
   (alpha-D-Glucosyl)3-(alpha-D-mannosyl)8-beta-D-mannosyl-diacetylchitobiosyl-L-asparagine (protein) + 4 H2O => (alpha-D-mannosyl)7-beta-D-mannosyl-diacetylchitobiosyl-L-asparagine, isoform A (protein) + 3 glucose + mannose  (Golgi apparatus)

2. (arm)
   (alpha-D-mannosyl)7-beta-D-mannosyl-diacetylchitobiosyl-L-asparagine, isoform A (protein) + H2O => pmet_HMR_7310  (Golgi apparatus)
   Genes: MAN1A1 or MAN1C1 or MAN1B1 or MAN1A2

3. (No1)
   7.5075e-05 prot_P33908 [extracellular] + pmet_HMR_7310 [Golgi apparatus] => (alpha-D-mannosyl)6-beta-D-mannosyl-diacetylchitobiosyl-L-asparagine (protein) (A) [Golgi apparatus] + mannose [Golgi apparatus]
   Genes: MAN1A1

4. (arm)
   (alpha-D-mannosyl)6-beta-D-mannosyl-diacetylchitobiosyl-L-asparagine (protein) (A) + H2O => pmet_HMR_7315  (Golgi apparatus)
   Genes: MAN1A1 or MAN1C1 or MAN1B1 or MAN1A2

5. (No1)
   7.5075e-05 prot_P33908 [extracellular] + pmet_HMR_7315 [Golgi apparatus] => (alpha-D-mannosyl)5-beta-D-mannosyl-diacetylchitobiosyl-L-asparagine (protein) (C) [Golgi apparatus] + mannose [Golgi apparatus]
   Genes: MAN1A1

6. (arm)
   (alpha-D-mannosyl)5-beta-D-mannosyl-diacetylchitobiosyl-L-asparagine (protein) (C) + H2O => pmet_HMR_7320  (Golgi apparatus)
   Genes: MAN1A1 or MAN1C1 or MAN1B1 or MAN1A2

7. (No1)
   7.5075e-05 prot_P33908 [extracellular] + pmet_HMR_7320 [Golgi apparatus] => (alpha-D-mannosyl)4-beta-D-mannosyl-diacetylchitobiosyl-L-asparagine (protein) [Golgi apparatus] + mannose [Golgi apparatus]
   Genes: MAN1A1

8. (No1)
   (alpha-D-mannosyl)4-beta-D-mannosyl-diacetylchitobiosyl-L-asparagine (protein) [Golgi apparatus] + UDP-N-acetylglucosamine [Golgi apparatus] + 0.00044516 prot_P26572 [extracellular] => H+ [Golgi apparatus] + nm4masn [Golgi apparatus] + UDP [Golgi apparatus]
   Genes: MGAT1

9. (arm)
   2 H2O + nm4masn => pmet_HMR_7324  (Golgi apparatus)
   Genes: MAN2A1 or MAN2A2

10. (No1)
   pmet_HMR_7324 [Golgi apparatus] + 5.9481e-05 prot_Q16706 [extracellular] => 2 mannose [Golgi apparatus] + nm2masn [Golgi apparatus]
   Genes: MAN2A1

11. (No1)
   nm2masn [Golgi apparatus] + UDP-N-acetylglucosamine [Golgi apparatus] + 1.4881e-05 prot_Q10469 [extracellular] => H+ [Golgi apparatus] + n2m2masn [Golgi apparatus] + UDP [Golgi apparatus]
   Genes: MGAT2

12. (No1)
   n2m2masn [Golgi apparatus] + UDP-N-acetylglucosamine [Golgi apparatus] + 6.3131 prot_Q09327 [extracellular] => H+ [Golgi apparatus] + n2m2nmasn [Golgi apparatus] + UDP [Golgi apparatus]
   Genes: MGAT3

13. (arm)
   n2m2masn + UDP-N-acetylglucosamine => pmet_HMR_7327  (Golgi apparatus)
   Genes: MGAT4A or MGAT4B or MGAT4C

14. (No1)
   pmet_HMR_7327 [Golgi apparatus] + 0.00016395 prot_Q9UM21 [extracellular] => G00020 [Golgi apparatus] + H+ [Golgi apparatus] + UDP [Golgi apparatus]
   Genes: MGAT4A

15. (No1)
   G00020 [Golgi apparatus] + UDP-N-acetylglucosamine [Golgi apparatus] + 1.3774e-06 prot_Q09328 [extracellular] => G00021 [Golgi apparatus] + H+ [Golgi apparatus] + UDP [Golgi apparatus]
   Genes: MGAT5

16. (No1)
   G00021 [Golgi apparatus] + UDP-N-acetylglucosamine [Golgi apparatus] + 0.00016395 prot_Q9UBM8 [extracellular] => G00022 [Golgi apparatus] + H+ [Golgi apparatus] + UDP [Golgi apparatus]
   Genes: MGAT4C

17. (No2)
   pmet_HMR_7327 [Golgi apparatus] + 0.00016395 prot_Q9UQ53 [extracellular] => G00020 [Golgi apparatus] + H+ [Golgi apparatus] + UDP [Golgi apparatus]
   Genes: MGAT4B

18. (No3)
   pmet_HMR_7327 [Golgi apparatus] + 0.00016395 prot_Q9UBM8 [extracellular] => G00020 [Golgi apparatus] + H+ [Golgi apparatus] + UDP [Golgi apparatus]
   Genes: MGAT4C

19. (No1)
   GDP-L-fucose [Golgi apparatus] + n2m2masn [Golgi apparatus] + 0.00061728 prot_Q9BYC5 [extracellular] => fn2m2masn [Golgi apparatus] + GDP [Golgi apparatus] + H+ [Golgi apparatus]
   Genes: FUT8

20. (arm)
   fn2m2masn + 2 UDP-galactose => pmet_HMR_7333  (Golgi apparatus)
   Genes: B4GALT1 or B4GALT2 or B4GALT5 or B4GALT3

21. (No1)
   1.0923e-07 prot_P15291 [extracellular] + pmet_HMR_7333 [Golgi apparatus] => 2 H+ [Golgi apparatus] + l2fn2m2masn [Golgi apparatus] + 2 UDP [Golgi apparatus]
   Genes: B4GALT1

22. (arm)
   2 CMP-N-acetylneuraminate + l2fn2m2masn => pmet_HMR_7334  (Golgi apparatus)
   Genes: ST6GAL1 or ST6GAL2

23. (No1)
   pmet_HMR_7334 [Golgi apparatus] + 0.00094162 prot_P15907 [extracellular] => 2 CMP [Golgi apparatus] + 2 H+ [Golgi apparatus] + PA6 [Golgi apparatus]
   Genes: ST6GAL1

24. (No2)
   pmet_HMR_7334 [Golgi apparatus] + 0.00094162 prot_Q96JF0 [extracellular] => 2 CMP [Golgi apparatus] + 2 H+ [Golgi apparatus] + PA6 [Golgi apparatus]
   Genes: ST6GAL2

25. (No2)
   1.0923e-07 prot_O60909 [extracellular] + pmet_HMR_7333 [Golgi apparatus] => 2 H+ [Golgi apparatus] + l2fn2m2masn [Golgi apparatus] + 2 UDP [Golgi apparatus]
   Genes: B4GALT2

26. (No3)
   1.0923e-07 prot_O43286 [extracellular] + pmet_HMR_7333 [Golgi apparatus] => 2 H+ [Golgi apparatus] + l2fn2m2masn [Golgi apparatus] + 2 UDP [Golgi apparatus]
   Genes: B4GALT5

27. (No4)
   pmet_HMR_7333 [Golgi apparatus] + 1.0923e-07 prot_O60512 [extracellular] => 2 H+ [Golgi apparatus] + l2fn2m2masn [Golgi apparatus] + 2 UDP [Golgi apparatus]
   Genes: B4GALT3

28. (arm)
   n2m2masn + UDP-N-acetylglucosamine => pmet_HMR_8693  (Golgi apparatus)
   Genes: MGAT4A or MGAT4B or MGAT4C

29. (No1)
   0.00016395 prot_Q9UM21 [extracellular] + pmet_HMR_8693 [Golgi apparatus] => H+ [Golgi apparatus] + n3m2masn [Golgi apparatus] + UDP [Golgi apparatus]
   Genes: MGAT4A

30. (No1)
   n3m2masn [Golgi apparatus] + UDP-N-acetylglucosamine [Golgi apparatus] + 1.3774e-06 prot_Q09328 [extracellular] => H+ [Golgi apparatus] + n4m2masn [Golgi apparatus] + UDP [Golgi apparatus]
   Genes: MGAT5

31. HMR_8695
   n4m2masn + UDP-N-acetylglucosamine => H+ + n5m2masn + UDP  (Golgi apparatus)

32. (No2)
   0.00016395 prot_Q9UQ53 [extracellular] + pmet_HMR_8693 [Golgi apparatus] => H+ [Golgi apparatus] + n3m2masn [Golgi apparatus] + UDP [Golgi apparatus]
   Genes: MGAT4B

33. (No3)
   0.00016395 prot_Q9UBM8 [extracellular] + pmet_HMR_8693 [Golgi apparatus] => H+ [Golgi apparatus] + n3m2masn [Golgi apparatus] + UDP [Golgi apparatus]
   Genes: MGAT4C

34. (No2)
   pmet_HMR_7324 [Golgi apparatus] + 5.9481e-05 prot_P49641 [extracellular] => 2 mannose [Golgi apparatus] + nm2masn [Golgi apparatus]
   Genes: MAN2A2

35. (No2)
   7.5075e-05 prot_Q9NR34 [extracellular] + pmet_HMR_7320 [Golgi apparatus] => (alpha-D-mannosyl)4-beta-D-mannosyl-diacetylchitobiosyl-L-asparagine (protein) [Golgi apparatus] + mannose [Golgi apparatus]
   Genes: MAN1C1

36. (No3)
   7.5075e-05 prot_Q9UKM7 [extracellular] + pmet_HMR_7320 [Golgi apparatus] => (alpha-D-mannosyl)4-beta-D-mannosyl-diacetylchitobiosyl-L-asparagine (protein) [Golgi apparatus] + mannose [Golgi apparatus]
   Genes: MAN1B1

37. (No4)
   7.5075e-05 prot_O60476 [extracellular] + pmet_HMR_7320 [Golgi apparatus] => (alpha-D-mannosyl)4-beta-D-mannosyl-diacetylchitobiosyl-L-asparagine (protein) [Golgi apparatus] + mannose [Golgi apparatus]
   Genes: MAN1A2

38. (No2)
   7.5075e-05 prot_Q9NR34 [extracellular] + pmet_HMR_7315 [Golgi apparatus] => (alpha-D-mannosyl)5-beta-D-mannosyl-diacetylchitobiosyl-L-asparagine (protein) (C) [Golgi apparatus] + mannose [Golgi apparatus]
   Genes: MAN1C1

39. (No3)
   7.5075e-05 prot_Q9UKM7 [extracellular] + pmet_HMR_7315 [Golgi apparatus] => (alpha-D-mannosyl)5-beta-D-mannosyl-diacetylchitobiosyl-L-asparagine (protein) (C) [Golgi apparatus] + mannose [Golgi apparatus]
   Genes: MAN1B1

40. (No4)
   7.5075e-05 prot_O60476 [extracellular] + pmet_HMR_7315 [Golgi apparatus] => (alpha-D-mannosyl)5-beta-D-mannosyl-diacetylchitobiosyl-L-asparagine (protein) (C) [Golgi apparatus] + mannose [Golgi apparatus]
   Genes: MAN1A2

41. (No2)
   7.5075e-05 prot_Q9NR34 [extracellular] + pmet_HMR_7310 [Golgi apparatus] => (alpha-D-mannosyl)6-beta-D-mannosyl-diacetylchitobiosyl-L-asparagine (protein) (A) [Golgi apparatus] + mannose [Golgi apparatus]
   Genes: MAN1C1

42. (No3)
   7.5075e-05 prot_Q9UKM7 [extracellular] + pmet_HMR_7310 [Golgi apparatus] => (alpha-D-mannosyl)6-beta-D-mannosyl-diacetylchitobiosyl-L-asparagine (protein) (A) [Golgi apparatus] + mannose [Golgi apparatus]
   Genes: MAN1B1

43. (No4)
   7.5075e-05 prot_O60476 [extracellular] + pmet_HMR_7310 [Golgi apparatus] => (alpha-D-mannosyl)6-beta-D-mannosyl-diacetylchitobiosyl-L-asparagine (protein) (A) [Golgi apparatus] + mannose [Golgi apparatus]
   Genes: MAN1A2

44. (arm)
   (alpha-D-mannosyl)7-beta-D-mannosyl-diacetylchitobiosyl-L-asparagine, isoform A (protein) + H2O => pmet_HMR_7313  (Golgi apparatus)
   Genes: MAN1A1 or MAN1C1 or MAN1B1 or MAN1A2

45. (No1)
   7.5075e-05 prot_P33908 [extracellular] + pmet_HMR_7313 [Golgi apparatus] => (alpha-D-mannosyl)6-beta-D-mannosyl-diacetylchitobiosyl-L-asparagine (protein) (C) [Golgi apparatus] + mannose [Golgi apparatus]
   Genes: MAN1A1

46. (arm)
   (alpha-D-mannosyl)6-beta-D-mannosyl-diacetylchitobiosyl-L-asparagine (protein) (C) + H2O => pmet_HMR_7319  (Golgi apparatus)
   Genes: MAN1A1 or MAN1C1 or MAN1B1 or MAN1A2

47. (No1)
   7.5075e-05 prot_P33908 [extracellular] + pmet_HMR_7319 [Golgi apparatus] => (alpha-D-mannosyl)5-beta-D-mannosyl-diacetylchitobiosyl-L-asparagine (protein) (C) [Golgi apparatus] + mannose [Golgi apparatus]
   Genes: MAN1A1

48. (No2)
   7.5075e-05 prot_Q9NR34 [extracellular] + pmet_HMR_7319 [Golgi apparatus] => (alpha-D-mannosyl)5-beta-D-mannosyl-diacetylchitobiosyl-L-asparagine (protein) (C) [Golgi apparatus] + mannose [Golgi apparatus]
   Genes: MAN1C1

49. (No3)
   7.5075e-05 prot_Q9UKM7 [extracellular] + pmet_HMR_7319 [Golgi apparatus] => (alpha-D-mannosyl)5-beta-D-mannosyl-diacetylchitobiosyl-L-asparagine (protein) (C) [Golgi apparatus] + mannose [Golgi apparatus]
   Genes: MAN1B1

50. (No4)
   7.5075e-05 prot_O60476 [extracellular] + pmet_HMR_7319 [Golgi apparatus] => (alpha-D-mannosyl)5-beta-D-mannosyl-diacetylchitobiosyl-L-asparagine (protein) (C) [Golgi apparatus] + mannose [Golgi apparatus]
   Genes: MAN1A2

51. (No2)
   7.5075e-05 prot_Q9NR34 [extracellular] + pmet_HMR_7313 [Golgi apparatus] => (alpha-D-mannosyl)6-beta-D-mannosyl-diacetylchitobiosyl-L-asparagine (protein) (C) [Golgi apparatus] + mannose [Golgi apparatus]
   Genes: MAN1C1

52. (No3)
   7.5075e-05 prot_Q9UKM7 [extracellular] + pmet_HMR_7313 [Golgi apparatus] => (alpha-D-mannosyl)6-beta-D-mannosyl-diacetylchitobiosyl-L-asparagine (protein) (C) [Golgi apparatus] + mannose [Golgi apparatus]
   Genes: MAN1B1

53. (No4)
   7.5075e-05 prot_O60476 [extracellular] + pmet_HMR_7313 [Golgi apparatus] => (alpha-D-mannosyl)6-beta-D-mannosyl-diacetylchitobiosyl-L-asparagine (protein) (C) [Golgi apparatus] + mannose [Golgi apparatus]
   Genes: MAN1A2

54. HMR_7302
   (alpha-D-Glucosyl)2-(alpha-D-mannosyl)8-beta-D-mannosyl-diacetylchitobiosyl-L-asparagine (protein) + 3 H2O => (alpha-D-mannosyl)7-beta-D-mannosyl-diacetylchitobiosyl-L-asparagine, isoform A (protein) + 2 glucose + mannose  (Golgi apparatus)

55. HMR_7303
   (alpha-D-Glucosyl)-(alpha-D-mannosyl)8-beta-D-mannosyl-diacetylchitobiosyl-L-asparagine (protein) + 2 H2O => (alpha-D-mannosyl)7-beta-D-mannosyl-diacetylchitobiosyl-L-asparagine, isoform A (protein) + glucose + mannose  (Golgi apparatus)

56. HMR_7304
   glucosyl-(alpha-D-mannosyl)7-beta-D-mannosyl-diacetylchitobiosyl-L-asparagine, isoform C (protein) + 2 H2O => (alpha-D-mannosyl)6-beta-D-mannosyl-diacetylchitobiosyl-L-asparagine (protein) (C) + glucose + mannose  (Golgi apparatus)

57. HMR_7305
   glucosyl-(alpha-D-mannosyl)7-beta-D-mannosyl-diacetylchitobiosyl-L-asparagine, isoform B (protein) + 2 H2O => (alpha-D-mannosyl)6-beta-D-mannosyl-diacetylchitobiosyl-L-asparagine (protein) (B2) + glucose + mannose  (Golgi apparatus)

58. (arm)
   (alpha-D-mannosyl)6-beta-D-mannosyl-diacetylchitobiosyl-L-asparagine (protein) (B2) + H2O => pmet_HMR_7317  (Golgi apparatus)
   Genes: MAN1A1 or MAN1C1 or MAN1B1 or MAN1A2

59. (No1)
   7.5075e-05 prot_P33908 [extracellular] + pmet_HMR_7317 [Golgi apparatus] => (alpha-D-mannosyl)5-beta-D-mannosyl-diacetylchitobiosyl-L-asparagine (protein) (B1) [Golgi apparatus] + mannose [Golgi apparatus]
   Genes: MAN1A1

60. (arm)
   (alpha-D-mannosyl)5-beta-D-mannosyl-diacetylchitobiosyl-L-asparagine (protein) (B1) + H2O => pmet_HMR_7321  (Golgi apparatus)
   Genes: MAN1A1 or MAN1C1 or MAN1B1 or MAN1A2

61. (No1)
   7.5075e-05 prot_P33908 [extracellular] + pmet_HMR_7321 [Golgi apparatus] => (alpha-D-mannosyl)4-beta-D-mannosyl-diacetylchitobiosyl-L-asparagine (protein) [Golgi apparatus] + mannose [Golgi apparatus]
   Genes: MAN1A1

62. (No2)
   7.5075e-05 prot_Q9NR34 [extracellular] + pmet_HMR_7321 [Golgi apparatus] => (alpha-D-mannosyl)4-beta-D-mannosyl-diacetylchitobiosyl-L-asparagine (protein) [Golgi apparatus] + mannose [Golgi apparatus]
   Genes: MAN1C1

63. (No3)
   7.5075e-05 prot_Q9UKM7 [extracellular] + pmet_HMR_7321 [Golgi apparatus] => (alpha-D-mannosyl)4-beta-D-mannosyl-diacetylchitobiosyl-L-asparagine (protein) [Golgi apparatus] + mannose [Golgi apparatus]
   Genes: MAN1B1

64. (No4)
   7.5075e-05 prot_O60476 [extracellular] + pmet_HMR_7321 [Golgi apparatus] => (alpha-D-mannosyl)4-beta-D-mannosyl-diacetylchitobiosyl-L-asparagine (protein) [Golgi apparatus] + mannose [Golgi apparatus]
   Genes: MAN1A2

65. (No2)
   7.5075e-05 prot_Q9NR34 [extracellular] + pmet_HMR_7317 [Golgi apparatus] => (alpha-D-mannosyl)5-beta-D-mannosyl-diacetylchitobiosyl-L-asparagine (protein) (B1) [Golgi apparatus] + mannose [Golgi apparatus]
   Genes: MAN1C1

66. (No3)
   7.5075e-05 prot_Q9UKM7 [extracellular] + pmet_HMR_7317 [Golgi apparatus] => (alpha-D-mannosyl)5-beta-D-mannosyl-diacetylchitobiosyl-L-asparagine (protein) (B1) [Golgi apparatus] + mannose [Golgi apparatus]
   Genes: MAN1B1

67. (No4)
   7.5075e-05 prot_O60476 [extracellular] + pmet_HMR_7317 [Golgi apparatus] => (alpha-D-mannosyl)5-beta-D-mannosyl-diacetylchitobiosyl-L-asparagine (protein) (B1) [Golgi apparatus] + mannose [Golgi apparatus]
   Genes: MAN1A2

68. (arm)
   (alpha-D-mannosyl)6-beta-D-mannosyl-diacetylchitobiosyl-L-asparagine (protein) (B2) + H2O => pmet_HMR_7318  (Golgi apparatus)
   Genes: MAN1A1 or MAN1C1 or MAN1B1 or MAN1A2

69. (No1)
   7.5075e-05 prot_P33908 [extracellular] + pmet_HMR_7318 [Golgi apparatus] => (alpha-D-mannosyl)5-beta-D-mannosyl-diacetylchitobiosyl-L-asparagine (protein) (B2) [Golgi apparatus] + mannose [Golgi apparatus]
   Genes: MAN1A1

70. (arm)
   (alpha-D-mannosyl)5-beta-D-mannosyl-diacetylchitobiosyl-L-asparagine (protein) (B2) + H2O => pmet_HMR_7322  (Golgi apparatus)
   Genes: MAN1A1 or MAN1C1 or MAN1B1 or MAN1A2

71. (No1)
   7.5075e-05 prot_P33908 [extracellular] + pmet_HMR_7322 [Golgi apparatus] => (alpha-D-mannosyl)4-beta-D-mannosyl-diacetylchitobiosyl-L-asparagine (protein) [Golgi apparatus] + mannose [Golgi apparatus]
   Genes: MAN1A1

72. (No2)
   7.5075e-05 prot_Q9NR34 [extracellular] + pmet_HMR_7322 [Golgi apparatus] => (alpha-D-mannosyl)4-beta-D-mannosyl-diacetylchitobiosyl-L-asparagine (protein) [Golgi apparatus] + mannose [Golgi apparatus]
   Genes: MAN1C1

73. (No3)
   7.5075e-05 prot_Q9UKM7 [extracellular] + pmet_HMR_7322 [Golgi apparatus] => (alpha-D-mannosyl)4-beta-D-mannosyl-diacetylchitobiosyl-L-asparagine (protein) [Golgi apparatus] + mannose [Golgi apparatus]
   Genes: MAN1B1

74. (No4)
   7.5075e-05 prot_O60476 [extracellular] + pmet_HMR_7322 [Golgi apparatus] => (alpha-D-mannosyl)4-beta-D-mannosyl-diacetylchitobiosyl-L-asparagine (protein) [Golgi apparatus] + mannose [Golgi apparatus]
   Genes: MAN1A2

75. (No2)
   7.5075e-05 prot_Q9NR34 [extracellular] + pmet_HMR_7318 [Golgi apparatus] => (alpha-D-mannosyl)5-beta-D-mannosyl-diacetylchitobiosyl-L-asparagine (protein) (B2) [Golgi apparatus] + mannose [Golgi apparatus]
   Genes: MAN1C1

76. (No3)
   7.5075e-05 prot_Q9UKM7 [extracellular] + pmet_HMR_7318 [Golgi apparatus] => (alpha-D-mannosyl)5-beta-D-mannosyl-diacetylchitobiosyl-L-asparagine (protein) (B2) [Golgi apparatus] + mannose [Golgi apparatus]
   Genes: MAN1B1

77. (No4)
   7.5075e-05 prot_O60476 [extracellular] + pmet_HMR_7318 [Golgi apparatus] => (alpha-D-mannosyl)5-beta-D-mannosyl-diacetylchitobiosyl-L-asparagine (protein) (B2) [Golgi apparatus] + mannose [Golgi apparatus]
   Genes: MAN1A2

78. HMR_7306
   glucosyl-(alpha-D-mannosyl)6-beta-D-mannosyl-diacetylchitobiosyl-L-asparagine (protein) + 2 H2O => (alpha-D-mannosyl)5-beta-D-mannosyl-diacetylchitobiosyl-L-asparagine (protein) (B1) + glucose + mannose  (Golgi apparatus)

79. Endomannosidase (Glc1Man-Producing), Golgi Apparatus
   (alpha-D-Glucosyl)-(alpha-D-mannosyl)8-beta-D-mannosyl-diacetylchitobiosyl-L-asparagine (protein) + H2O => (alpha-D-mannosyl)7-beta-D-mannosyl-diacetylchitobiosyl-L-asparagine, isoform A (protein) + Glucose-1,3-Mannose Oligosaccharide  (Golgi apparatus)

80. Endomannosidase (Glc2Man-Producing), Golgi Apparatus, EC 3.2.1.96
   (alpha-D-Glucosyl)2-(alpha-D-mannosyl)8-beta-D-mannosyl-diacetylchitobiosyl-L-asparagine (protein) + H2O => (alpha-D-mannosyl)7-beta-D-mannosyl-diacetylchitobiosyl-L-asparagine, isoform A (protein) + (2)[Glucose-1,3]-Mannose Oligosaccharide  (Golgi apparatus)

81. Endomannosidase (Glc3Man-Producing), Golgi Apparatus, EC 3.2.1.96
   (alpha-D-Glucosyl)3-(alpha-D-mannosyl)8-beta-D-mannosyl-diacetylchitobiosyl-L-asparagine (protein) + H2O => (alpha-D-mannosyl)7-beta-D-mannosyl-diacetylchitobiosyl-L-asparagine, isoform A (protein) + Glucose-1,2-(2)[Glucose-1,3]-Mannose Oligosaccharide  (Golgi apparatus)

82. Endomannosidase (M6Masnc-Producing), Golgi Apparatus, EC 3.2.1.96
   glucosyl-(alpha-D-mannosyl)7-beta-D-mannosyl-diacetylchitobiosyl-L-asparagine, isoform C (protein) + H2O => (alpha-D-mannosyl)6-beta-D-mannosyl-diacetylchitobiosyl-L-asparagine (protein) (C) + Glucose-1,3-Mannose Oligosaccharide  (Golgi apparatus)

83. Endomannosidase (M6Masnb2-Producing), Golgi Apparatus, EC 3.2.1.96
   glucosyl-(alpha-D-mannosyl)7-beta-D-mannosyl-diacetylchitobiosyl-L-asparagine, isoform B (protein) + H2O => (alpha-D-mannosyl)6-beta-D-mannosyl-diacetylchitobiosyl-L-asparagine (protein) (B2) + Glucose-1,3-Mannose Oligosaccharide  (Golgi apparatus)

84. Endomannosidase (M5Masnb1-Producing), Golgi Apparatus, EC 3.2.1.96
   glucosyl-(alpha-D-mannosyl)6-beta-D-mannosyl-diacetylchitobiosyl-L-asparagine (protein) + H2O => (alpha-D-mannosyl)5-beta-D-mannosyl-diacetylchitobiosyl-L-asparagine (protein) (B1) + Glucose-1,3-Mannose Oligosaccharide  (Golgi apparatus)

85. (No1)
   dolichyl-phosphate-D-mannose [endoplasmic reticulum] + G00006 [endoplasmic reticulum] + 5.0875e-08 prot_Q92685 [extracellular] => dolichyl-phosphate [endoplasmic reticulum] + G10595 [endoplasmic reticulum] + H+ [endoplasmic reticulum]
   Genes: ALG3

86. (No1)
   dolichyl-phosphate [endoplasmic reticulum] + H2O [endoplasmic reticulum] + 5.0875e-08 prot_Q5BKT4 [extracellular] => dolichol [endoplasmic reticulum] + Pi [endoplasmic reticulum]
   Genes: ALG10

87. Dolichol Diffusion, Human (Uterus), EC 3.6.1.43
   dolichol [endoplasmic reticulum] => dolichol [cytosol]

88. Dolichol Diffusion, Human (Uterus) (reversible), EC 3.6.1.43
   dolichol [cytosol] => dolichol [endoplasmic reticulum]

89. (No1)
   CTP [cytosol] + dolichol [cytosol] + 0.0044803 prot_Q9UPQ8 [extracellular] => CDP [cytosol] + dolichyl-phosphate [cytosol] + H+ [cytosol]
   Genes: DOLK

90. (No1)
   dolichyl-phosphate [cytosol] + UDP-N-acetylglucosamine [cytosol] + 0.00017921 prot_Q9H3H5 [extracellular] => N-acetyl-D-glucosaminyldiphosphodolichol [cytosol] + UMP [cytosol]
   Genes: DPAGT1

91. (arm)
   N-acetyl-D-glucosaminyldiphosphodolichol + UDP-N-acetylglucosamine => pmet_HMR_7265  (cytosol)
   Genes: ALG13 or ALG14

92. (No1)
   pmet_HMR_7265 [cytosol] + 8.25e-06 prot_Q9NP73 [extracellular] => H+ [cytosol] + N,N-chitobiosyldiphosphodolichol [cytosol] + UDP [cytosol]
   Genes: ALG13

93. (No1)
   GDP-mannose [cytosol] + N,N-chitobiosyldiphosphodolichol [cytosol] + 95.7854 prot_Q9BT22 [extracellular] => beta-D-mannosyldiacetylchitobiosyldiphosphodolichol [cytosol] + GDP [cytosol] + H+ [cytosol]
   Genes: ALG1

94. (No1)
   beta-D-mannosyldiacetylchitobiosyldiphosphodolichol [cytosol] + GDP-mannose [cytosol] + 95.7854 prot_Q9H553 [extracellular] => alpha-D-mannosyl-beta-D-mannosyl-diacetylchitobiosyldiphosphodolichol [cytosol] + GDP [cytosol] + H+ [cytosol]
   Genes: ALG2

95. (No1)
   alpha-D-mannosyl-beta-D-mannosyl-diacetylchitobiosyldiphosphodolichol [cytosol] + GDP-mannose [cytosol] + 95.7854 prot_Q9H553 [extracellular] => G00005 [cytosol] + GDP [cytosol] + H+ [cytosol]
   Genes: ALG2

96. (No1)
   G00005 [cytosol] + GDP-mannose [cytosol] + 95.7854 prot_Q2TAA5 [extracellular] => G10526 [cytosol] + GDP [cytosol] + H+ [cytosol]
   Genes: ALG11

97. (No1)
   G10526 [cytosol] + GDP-mannose [cytosol] + 95.7854 prot_Q2TAA5 [extracellular] => G00006 [cytosol] + GDP [cytosol] + H+ [cytosol]
   Genes: ALG11

98. (No2)
   pmet_HMR_7265 [cytosol] + 8.25e-06 prot_Q96F25 [extracellular] => H+ [cytosol] + N,N-chitobiosyldiphosphodolichol [cytosol] + UDP [cytosol]
   Genes: ALG14

99. (arm)
   dolichyl-phosphate + GDP-mannose => pmet_HMR_7271  (cytosol)
   Genes: (DPM1 and DPM2 and DPM3) or ALG12

100. (No1)
   pmet_HMR_7271 [cytosol] + 95.7854 prot_O60762 [extracellular] + 95.7854 prot_O94777 [extracellular] + 95.7854 prot_Q9P2X0 [extracellular] => dolichyl-phosphate-D-mannose [cytosol] + GDP [cytosol]
   Genes: DPM1 and DPM2 and DPM3

101. (No2)
   pmet_HMR_7271 [cytosol] + 95.7854 prot_Q9BV10 [extracellular] => dolichyl-phosphate-D-mannose [cytosol] + GDP [cytosol]
   Genes: ALG12

102. UDPglucose:Dolichyl-Phosphate Beta-D-Glucosyltransferase (Liver) (No1)
   dolichyl-phosphate [cytosol] + UDP-glucose [cytosol] + 3.858e-06 prot_Q9Y673 [extracellular] => UDP [cytosol] + dolichyl-D-glucosyl-phosphate [cytosol]
   Genes: ALG5

103. Dolichyl Beta-D-Glucosyl Phosphate Flippase (Liver)
   dolichyl-D-glucosyl-phosphate [cytosol] => dolichyl-D-glucosyl-phosphate [endoplasmic reticulum]

104. HMR_8692
   dolichyl-D-glucosyl-phosphate + H2O => dolichyl-phosphate + glucose + H+  (endoplasmic reticulum)

105. (No1)
   dolichyl-phosphate [endoplasmic reticulum] + UDP-glucose [endoplasmic reticulum] + 3.858e-06 prot_Q9Y673 [extracellular] => dolichyl-D-glucosyl-phosphate [endoplasmic reticulum] + UDP [endoplasmic reticulum]
   Genes: ALG5

106. (No1)
   dolichyl-D-glucosyl-phosphate [endoplasmic reticulum] + G00007 [endoplasmic reticulum] + 5.0875e-08 prot_Q9Y672 [extracellular] => dolichyl-phosphate [endoplasmic reticulum] + G10598 [endoplasmic reticulum] + H+ [endoplasmic reticulum]
   Genes: ALG6

107. (No1)
   dolichyl-D-glucosyl-phosphate [endoplasmic reticulum] + G10598 [endoplasmic reticulum] + 5.0875e-08 prot_Q9BVK2 [extracellular] => dolichyl-phosphate [endoplasmic reticulum] + G10599 [endoplasmic reticulum] + H+ [endoplasmic reticulum]
   Genes: ALG8

108. (arm)
   dolichyl-D-glucosyl-phosphate + G10599 => pmet_HMR_7281  (endoplasmic reticulum)
   Genes: ALG10 or ALG10B or ALG8

109. (No1)
   5.0875e-08 prot_Q5BKT4 [extracellular] + pmet_HMR_7281 [endoplasmic reticulum] => (Glc)3 (GlcNAc)2 (Man)9 (PP-Dol)1 [endoplasmic reticulum] + dolichyl-phosphate [endoplasmic reticulum] + H+ [endoplasmic reticulum]
   Genes: ALG10

110. (arm)
   (Glc)3 (GlcNAc)2 (Man)9 (PP-Dol)1 + [protein]-L-asparagine => pmet_HMR_7285  (endoplasmic reticulum)
   Genes: (RPN2 and DAD1 and STT3A and RPN1 and DDOST) or (TUSC3 and RPN2 and DAD1 and STT3B and RPN1 and DDOST)

111. (No1)
   pmet_HMR_7285 [endoplasmic reticulum] + 0.024172 prot_P04843 [extracellular] + 0.024172 prot_P04844 [extracellular] + 0.024172 prot_P39656 [extracellular] + 0.024172 prot_P46977 [extracellular] + 0.024172 prot_P61803 [extracellular] => (alpha-D-Glucosyl)3-(alpha-D-mannosyl)8-beta-D-mannosyl-diacetylchitobiosyl-L-asparagine (protein) [endoplasmic reticulum] + dolichyl-diphosphate [endoplasmic reticulum] + H+ [endoplasmic reticulum]
   Genes: RPN2 and DAD1 and STT3A and RPN1 and DDOST